m9-EX_sbt__D_e:10.0-EX_arg__L_e:10.0Context_Model (extrevaro/e-merlin): Anaplerotic Reactions
Organism: Escherichia coli str. K-12 substr. MG1655
4 reactions and 5 genes.
The model file names no subsystems; reactions are grouped by the subsystem or pathway that their identifiers have in BiGG, VMH, KEGG or MetaCyc, so a group may be only a fragment of its pathway.

1. Isocitrate lyase, EC 4.1.3.1
   Isocitrate → Glyoxylate + Succinate  (cytosol)
   Genes: aceA [b4015]

2. Malate synthase, EC 2.3.3.9
   Acetyl-CoA + Glyoxylate + H2O → Coenzyme A + L-Malate + H+  (cytosol)
   Genes: glcB [b2976] or aceB [b4014]

3. Malic enzyme (NADP), EC 1.1.1.40
   L-Malate + Nicotinamide adenine dinucleotide phosphate → CO2 + Nicotinamide adenine dinucleotide phosphate - reduced + Pyruvate  (cytosol)
   Genes: maeB [b2463]

4. Phosphoenolpyruvate carboxykinase, EC 4.1.1.49
   ATP C10H12N5O13P3 + Oxaloacetate → ADP C10H12N5O10P2 + CO2 + Phosphoenolpyruvate  (cytosol)
   Genes: pck [b3403]

Genes: aceA, glcB, aceB, maeB, pck